Pathway: Carbon fixation pathways in prokaryotes - Pseudomonas simiae PICF7
KEGG pathway pff00720
Organism: Pseudomonas simiae PICF7 (Prokaryotes > Bacteria > other Gammaproteobacteria > Pseudomonas)
Genes are placed on KEGG's reference pathway by orthology. The organism may not use every step.
Only part of this genome's gene assignments is listed here.
Class: Metabolism > Energy metabolism

Carbon fixation is an important pathway for autotrophs living in various environments. Plants and cyanobacteria fix CO2 as organic compounds using solar energy mainly by the reductive pentose phosphate cycle (also called Calvin cycle, Calvin-Benson cycle, or Calvin-Benson-Bassham cycle). There are, at least, five additional carbon fixation pathways known to exist in autotrophic bacteria and archaea, which differ in reducing compounds, energy source, and oxygen sensitivity of enzymes. (i) The reductive citric acid cycle (Arnon-Buchanan cycle) is found in microaerophiles and anaerobes, such as green sulfur bacteria. In one complete turn of this cycle, four molecules of CO2 are fixed by the enzymes that are sensitive to oxygen, resulting in the production of one molecule of oxaloacetate, which is itself an intermediate of the cycle. (ii) The reductive acetyl-CoA pathway (Wood-Ljungdahl pathway) is found in strictly anaerobic bacteria and archaea (Proteobacteria, Planctomycetes, Spirochaetes, and Euryarchaeota), some of which are methane-forming. A bifunctional enzyme, carbon monoxide dehydrogenase/acetyl-CoA synthase, catalyzes the reactions from CO2 to CO and from CO2 to a methyl group, and then to generate acetyl-CoA. (iii) The 3-hydroxypropionate bicycle is found in some green non-sulphur bacteria of the family Chloroflexaceae. In one complete turn of this bicycle, three molecules of bicarbonate are converted into one molecule of pyruvate. In addition, this bicycle provides the secondary benefit of useful intermediates for biosynthesis: acetyl-CoA, glyoxylate, and succinyl-CoA. (iv) The hydroxypropionate-hydroxybutyrate cycle is found in aerobic Crenarchaeota, Acidianus, Metallosphaera, and Sulfolobales. Some of the intermediates and the carboxylation reactions are the same as in the 3-hydroxypropionate bicycle. One complete turn of this cycle generates two molecules of acetyl-CoA, one of which is reutilized in the the cycle and the other is removed for cell material biosynthesis. (v) The dicarboxylate-hydroxybutyrate cycle was named after its intermediates: succinate (a kind of dicarboxylate) and hydroxybutyrate. This cycle has been found only in Ignicoccus hospitals, a strictly anaerobic hyperthermophilic archaea. Recent genome study suggests that this cycle may exist in Desulfurococcales (to which Ignicoccus belongs) and Thermoproteales (a taxon close to the origin of archaea). The first half of the cycle, from acetyl-CoA to succinate-CoA, corresponds to the reductive citric acid cycle and the latter half of the cycle, from succinate-CoA to two molecules of acetyl-CoA, corresponds to the hydroxypropionate-hydroxybutyrate cycle.

## Reactions
- Acetyl-CoA => Malonyl-CoA. ATP + Acetyl-CoA + HCO3- <=> ADP + Orthophosphate + Malonyl-CoA (R00742, EC 6.4.1.2). Catalysed by acetyl-CoA carboxylase, biotin carboxylase subunit: PFLUOLIPICF705285; acetyl-CoA carboxylase carboxyl transferase subunit alpha: PFLUOLIPICF701945; acetyl-CoA carboxylase carboxyl transferase subunit beta: PFLUOLIPICF717785; acetyl-CoA carboxylase biotin carboxyl carrier protein: PFLUOLIPICF705280.
- (S)-Methylmalonyl-CoA => (R)-Methylmalonyl-CoA. (R)-Methylmalonyl-CoA <=> (S)-Methylmalonyl-CoA (R02765, EC 5.1.99.1). Catalysed by methylmalonyl-CoA/ethylmalonyl-CoA epimerase: PFLUOLIPICF717530.
- Succinate <=> Fumarate. Quinone + Succinate <=> Hydroquinone + Fumarate (R02164, EC 1.3.5.1). Catalysed by succinate dehydrogenase flavoprotein subunit: sdhA (PFLUOLIPICF727975); succinate dehydrogenase iron-sulfur subunit: sdhB (PFLUOLIPICF727970); succinate dehydrogenase membrane anchor subunit: PFLUOLIPICF727980.
- Acetoacetyl-CoA => Acetyl-CoA. 2 Acetyl-CoA <=> CoA + Acetoacetyl-CoA (R00238, EC 2.3.1.9). Catalysed by acetyl-CoA C-acetyltransferase: PFLUOLIPICF705105, PFLUOLIPICF715330, PFLUOLIPICF721410, PFLUOLIPICF722810, PFLUOLIPICF726840.
- Pyruvate => Phosphoenolpyruvate. ATP + Pyruvate + H2O <=> AMP + Phosphoenolpyruvate + Orthophosphate (R00199, EC 2.7.9.2). Catalysed by pyruvate, water dikinase: PFLUOLIPICF715535.
- Pyruvate => Oxaloacetate. ATP + Pyruvate + HCO3- <=> ADP + Orthophosphate + Oxaloacetate (R00344, EC 6.4.1.1). Catalysed by pyruvate carboxylase subunit A: PFLUOLIPICF708580.
- Succinate => Succinyl-CoA. ATP + Succinate + CoA <=> ADP + Orthophosphate + Succinyl-CoA (R00405, EC 6.2.1.5). Catalysed by succinyl-CoA synthetase alpha subunit: PFLUOLIPICF727945; succinyl-CoA synthetase beta subunit: sucC (PFLUOLIPICF727950).
- 2-Oxoglutarate => Isocitrate. Isocitrate + NADP+ <=> 2-Oxoglutarate + CO2 + NADPH + H+ (R00267, EC 1.1.1.42). Catalysed by isocitrate dehydrogenase: PFLUOLIPICF720085.
- Isocitrate => cis-Aconitate. Isocitrate <=> cis-Aconitate + H2O (R01900, EC 4.2.1.3). Catalysed by aconitate hydratase 2 / 2-methylisocitrate dehydratase: PFLUOLIPICF721595.
- cis-Aconitate => Citrate. Citrate <=> cis-Aconitate + H2O (R01325, EC 4.2.1.3). Catalysed by aconitate hydratase 2 / 2-methylisocitrate dehydratase: PFLUOLIPICF721595.
- Acetyl-CoA <=> Acetyl phosphate. Acetyl-CoA + Orthophosphate <=> CoA + Acetyl phosphate (R00230, EC 2.3.1.8). Catalysed by phosphate acetyltransferase: PFLUOLIPICF704505.
- Acetate => Acetyl-CoA. ATP + Acetate + CoA <=> AMP + Diphosphate + Acetyl-CoA (R00235, EC 6.2.1.1). Catalysed by acetyl-CoA synthetase: PFLUOLIPICF712525, PFLUOLIPICF714800, PFLUOLIPICF718090, PFLUOLIPICF726510.
